# Metabolic pathways - Streptomyces leeuwenhoekii (part 5 of 10)
KEGG pathway sle01100
Organism: Streptomyces leeuwenhoekii (Prokaryotes > Bacteria > Actinomycetota > Streptomyces)
The steps and any description are KEGG's general ones. This genome's genes are matched to them by orthology.

[Methylcitrate cycle (module M00982, partly present)]
8. (S)-Malate <=> Oxaloacetate. Reaction R00342 (sle_28550), as in step 10 of module M00009.

[Pyrimidine degradation, uracil => beta-alanine, thymine => 3-aminoisobutanoate (module M00046, partly present)]
1. Uracil <=> 5,6-Dihydrouracil. Reaction R00978 or R00977. No gene is listed for this step.
2. 5,6-Dihydrouracil <=> 3-Ureidopropionate. 5,6-Dihydrouracil + H2O <=> 3-Ureidopropionate (R02269, EC 3.5.2.2). Catalysed by dihydropyrimidinase: sle_13610.
3. 3-Ureidopropionate <=> beta-Alanine. 3-Ureidopropionate + H2O <=> beta-Alanine + CO2 + Ammonia (R00905, EC 3.5.1.6). Catalysed by beta-ureidopropionase: sle_13630; beta-ureidopropionase / N-carbamoyl-L-amino-acid hydrolase: sle_42050.
4. New starting compound: Thymine <=> (R)-5,6-Dihydrothymine. Reaction R01415 or R11026. No gene is listed for this step.
5. (R)-5,6-Dihydrothymine <=> (R)-3-Ureidoisobutyrate. (R)-5,6-Dihydrothymine + H2O <=> (R)-3-Ureidoisobutyrate (R03055, EC 3.5.2.2). Catalysed by dihydropyrimidinase: sle_13610.
6. (R)-3-Ureidoisobutyrate <=> (R)-3-Amino-2-methylpropanoate. (R)-3-Ureidoisobutyrate + H2O <=> (R)-3-Amino-2-methylpropanoate + CO2 + Ammonia (R04666, EC 3.5.1.6). Catalysed by beta-ureidopropionase: sle_13630; beta-ureidopropionase / N-carbamoyl-L-amino-acid hydrolase: sle_42050.

[ADP-LDmanHep biosynthesis, sedoheptulose-7P => ADP-LDmanHep (module M00064, partly present)]
1. Sedoheptulose 7-phosphate <=> D-glycero-beta-D-manno-Heptose 7-phosphate (R05645, EC 5.3.1.28). Catalysed by D-sedoheptulose 7-phosphate isomerase: sle_14920.
2. D-glycero-beta-D-manno-Heptose 7-phosphate <=> D-glycero-beta-D-manno-Heptose 1,7-bisphosphate. ATP + D-glycero-beta-D-manno-Heptose 7-phosphate <=> ADP + D-glycero-beta-D-manno-Heptose 1,7-bisphosphate (R05646, EC 2.7.1.167). Catalysed by D-beta-D-heptose 7-phosphate kinase / D-beta-D-heptose 1-phosphate adenosyltransferase: sle_14910.
3. D-glycero-beta-D-manno-Heptose 1,7-bisphosphate <=> D-glycero-beta-D-manno-Heptose 1-phosphate. D-glycero-beta-D-manno-Heptose 1,7-bisphosphate + H2O <=> D-glycero-beta-D-manno-Heptose 1-phosphate + Orthophosphate (R05647, EC 3.1.3.82). Catalysed by D-glycero-D-manno-heptose 1,7-bisphosphate phosphatase: sle_14960.
4. D-glycero-beta-D-manno-Heptose 1-phosphate <=> ADP-D-glycero-beta-D-manno-heptose. ATP + D-glycero-beta-D-manno-Heptose 1-phosphate <=> Diphosphate + ADP-D-glycero-beta-D-manno-heptose (R05644, EC 2.7.7.70). Catalysed by D-beta-D-heptose 7-phosphate kinase / D-beta-D-heptose 1-phosphate adenosyltransferase: sle_14910.
5. ADP-D-glycero-beta-D-manno-heptose <=> ADP-L-glycero-beta-D-manno-heptose. Reaction R05176. No gene is listed for this step.

[Tyrosine degradation, tyrosine => homogentisate (module M00044, partly present)]
1. L-Tyrosine <=> 3-(4-Hydroxyphenyl)pyruvate. L-Tyrosine + 2-Oxoglutarate <=> 3-(4-Hydroxyphenyl)pyruvate + L-Glutamate (R00734, EC 2.6.1.1, 2.6.1.9). Catalysed by aspartate aminotransferase: sle_29920; histidinol-phosphate aminotransferase: sle_36490, sle_50880, sle_52740.
2. 3-(4-Hydroxyphenyl)pyruvate <=> Homogentisate. 3-(4-Hydroxyphenyl)pyruvate + Oxygen <=> Homogentisate + CO2 (R02521, EC 1.13.11.27). Catalysed by 4-hydroxyphenylpyruvate dioxygenase: sle_11660, sle_43450.
3. Homogentisate <=> 4-Maleylacetoacetate. Homogentisate + Oxygen <=> 4-Maleylacetoacetate (R02519, EC 1.13.11.5). Catalysed by homogentisate 1,2-dioxygenase: sle_54030.
4. 4-Maleylacetoacetate <=> 4-Fumarylacetoacetate. Reaction R03181. No gene is listed for this step.
5. 4-Fumarylacetoacetate <=> Acetoacetate + Fumarate. Acetoacetate + Fumarate <=> 4-Fumarylacetoacetate + H2O (R01364, EC 3.7.1.2). Catalysed by fumarylacetoacetase: sle_30530.

[Pantothenate biosynthesis, valine/L-aspartate => pantothenate (module M00119, partly present)]
1. L-Valine <=> 3-Methyl-2-oxobutanoic acid. Reaction R01214 (sle_21300, sle_55630), as in step 5 of module M00019.
2. 3-Methyl-2-oxobutanoic acid <=> 2-Dehydropantoate. 5,10-Methylenetetrahydrofolate + 3-Methyl-2-oxobutanoic acid + H2O <=> Tetrahydrofolate + 2-Dehydropantoate (R01226, EC 2.1.2.11). Catalysed by 3-methyl-2-oxobutanoate hydroxymethyltransferase: sle_49150.
3. 2-Dehydropantoate <=> (R)-Pantoate. Reaction R02472. No gene is listed for this step.
4. New starting compound: L-Aspartate <=> beta-Alanine. L-Aspartate <=> beta-Alanine + CO2 (R00489, EC 4.1.1.11). Catalysed by aspartate 1-decarboxylase: sle_07380.
5. (R)-Pantoate + beta-Alanine <=> Pantothenate. ATP + (R)-Pantoate + beta-Alanine <=> AMP + Diphosphate + Pantothenate (R02473, EC 6.3.2.1). Catalysed by pantoate--beta-alanine ligase: sle_32070.

[Fatty acid biosynthesis, initiation (module M00082, partly present)]
1. Acetyl-CoA <=> Malonyl-CoA. ATP + Acetyl-CoA + HCO3- <=> ADP + Orthophosphate + Malonyl-CoA (R00742, EC 6.4.1.2). Catalysed by acetyl-CoA/propionyl-CoA/long-chain acyl-CoA carboxylase, biotin carboxylase, biotin carboxyl carrier protein: sle_27560.
2. Malonyl-CoA <=> Malonyl-[acyl-carrier protein]. Malonyl-CoA + Acyl-carrier protein <=> CoA + Malonyl-[acyl-carrier protein] (R01626, EC 2.3.1.39). Catalysed by [acyl-carrier-protein] S-malonyltransferase: sle_48130, sle_59840, sle_62900.
3. From the substrate of step 1: Acetyl-CoA <=> Acetyl-[acyl-carrier protein]. Reaction R01624. No gene is listed for this step.
4. Acetyl-[acyl-carrier protein] + Malonyl-[acyl-carrier protein] <=> Acetoacetyl-[acp]. Acetyl-[acyl-carrier protein] + Malonyl-[acyl-carrier protein] <=> Acetoacetyl-[acp] + CO2 + Acyl-carrier protein (R04355, EC 2.3.1.179). Catalysed by 3-oxoacyl-[acyl-carrier-protein] synthase II: sle_01770, sle_01780, sle_48100.
Alternative to steps 3-4: Acetyl-CoA + Malonyl-[acyl-carrier protein] <=> Acetoacetyl-[acp]. Acetyl-CoA + Malonyl-[acyl-carrier protein] <=> Acetoacetyl-[acp] + CoA + CO2 (R10707, EC 2.3.1.180). Catalysed by 3-oxoacyl-[acyl-carrier-protein] synthase III: sle_03220, sle_12010, sle_48120.

[Semi-phosphorylative Entner-Doudoroff pathway, gluconate => glycerate-3P (module M00308, partly present)]
1. D-Gluconic acid <=> 2-Dehydro-3-deoxy-D-gluconate. Reaction R01538. No gene is listed for this step.
2. 2-Dehydro-3-deoxy-D-gluconate <=> 2-Dehydro-3-deoxy-6-phospho-D-gluconate. ATP + 2-Dehydro-3-deoxy-D-gluconate <=> ADP + 2-Dehydro-3-deoxy-6-phospho-D-gluconate (R01541, EC 2.7.1.45). Catalysed by 2-dehydro-3-deoxygluconokinase: sle_27070.
3. 2-Dehydro-3-deoxy-6-phospho-D-gluconate <=> D-Glyceraldehyde 3-phosphate + Pyruvate (R05605, EC 4.1.2.14). Catalysed by 2-dehydro-3-deoxyphosphogluconate aldolase / (4S)-4-hydroxy-2-oxoglutarate aldolase: sle_48860.
4. D-Glyceraldehyde 3-phosphate <=> 3-Phospho-D-glyceroyl phosphate. Reaction R01061 (sle_04210, sle_13240, sle_51930), as in step 6 of module M00001.
5. 3-Phospho-D-glyceroyl phosphate <=> 3-Phospho-D-glycerate. Reaction R01512 (sle_51940), as in step 7 of module M00001.

[Molybdenum cofactor biosynthesis, GTP => molybdenum cofactor (module M00880, partly present)]
1. GTP <=> (8S)-3',8-Cyclo-7,8-dihydroguanosine 5'-triphosphate. GTP + S-Adenosyl-L-methionine + Reduced acceptor <=> (8S)-3',8-Cyclo-7,8-dihydroguanosine 5'-triphosphate + 5'-Deoxyadenosine + L-Methionine + Acceptor (R09394, EC 4.1.99.22). Catalysed by GTP 3',8-cyclase: sle_33220, sle_33240, sle_53110.
2. (8S)-3',8-Cyclo-7,8-dihydroguanosine 5'-triphosphate <=> Precursor Z. (8S)-3',8-Cyclo-7,8-dihydroguanosine 5'-triphosphate + H2O <=> Precursor Z + Diphosphate (R11372, EC 4.6.1.17). Catalysed by cyclic pyranopterin monophosphate synthase: sle_41040.
3. Precursor Z <=> Molybdopterin. Precursor Z + 2 Thiocarboxy-[sulfur-carrier protein] <=> Molybdopterin + 2 Sulfur-carrier protein (R09395, EC 2.8.1.12). Catalysed by molybdopterin synthase catalytic subunit: sle_25410.
4. Molybdopterin <=> Adenylated molybdopterin. Reaction R09726. No gene is listed for this step.
5. Adenylated molybdopterin <=> Molybdoenzyme molybdenum cofactor. Adenylated molybdopterin + Molybdate <=> Molybdoenzyme molybdenum cofactor + AMP + H2O (R09735, EC 2.10.1.1). Catalysed by molybdopterin molybdotransferase: sle_35330, sle_41030.

[Ergothioneine biosynthesis, bacteria, histidine => ergothioneine (module M01062, partly present)]
1. L-Glutamate + L-Cysteine <=> gamma-L-Glutamyl-L-cysteine. ATP + L-Glutamate + L-Cysteine <=> ADP + Orthophosphate + gamma-L-Glutamyl-L-cysteine (R00894, EC 6.3.2.2). Catalysed by glutamate---cysteine ligase: sle_06830; glutamate---cysteine ligase / carboxylate-amine ligase: sle_17700, sle_62370.
2. New starting compound: L-Histidine <=> Hercynine. L-Histidine + 3 S-Adenosyl-L-methionine + H+ <=> Hercynine + 3 S-Adenosyl-L-homocysteine (R01169, EC 2.1.1.44). Catalysed by L-histidine Nalpha-methyltransferase: sle_06860.
3. gamma-L-Glutamyl-L-cysteine + Hercynine <=> gamma-L-Glutamyl-S-(hercyn-2-yl)-L-cysteine S-oxide. Hercynine + gamma-L-Glutamyl-L-cysteine + Oxygen <=> gamma-L-Glutamyl-S-(hercyn-2-yl)-L-cysteine S-oxide + H2O (R11013, EC 1.14.99.50). Catalysed by gamma-glutamyl hercynylcysteine S-oxide synthase: sle_06840.
4. gamma-L-Glutamyl-S-(hercyn-2-yl)-L-cysteine S-oxide <=> S-(Hercyn-2-yl)-L-cysteine S-oxide. gamma-L-Glutamyl-S-(hercyn-2-yl)-L-cysteine S-oxide + H2O <=> S-(Hercyn-2-yl)-L-cysteine S-oxide + L-Glutamate (R11021, EC 3.5.1.118). Catalysed by gamma-glutamyl hercynylcysteine S-oxide hydrolase: sle_06850.
5. S-(Hercyn-2-yl)-L-cysteine S-oxide <=> Ergothioneine. Reaction R11023. No gene is listed for this step.

[Phenylalanine biosynthesis, chorismate => phenylpyruvate => phenylalanine (module M00024, partly present)]
1. Chorismate <=> Prephenate (R01715, EC 5.4.99.5). Catalysed by chorismate mutase: sle_51180; chorismate mutase: sle_28900; chorismate mutase: sle_53690.
2. Prephenate <=> Phenylpyruvate. Prephenate <=> Phenylpyruvate + H2O + CO2 (R01373, EC 4.2.1.51). Catalysed by prephenate dehydratase: sle_36650.
3. Phenylpyruvate <=> L-Phenylalanine. L-Phenylalanine + 2-Oxoglutarate <=> Phenylpyruvate + L-Glutamate (R00694, EC 2.6.1.1, 2.6.1.9). Catalysed by aspartate aminotransferase: sle_29920; histidinol-phosphate aminotransferase: sle_36490, sle_50880, sle_52740.

[GABA (gamma-Aminobutyrate) shunt (module M00027, partly present)]
1. L-Glutamate <=> 4-Aminobutanoate. Reaction R00261. No gene is listed for this step.
2. 4-Aminobutanoate <=> Succinate semialdehyde. 4-Aminobutanoate + 2-Oxoglutarate <=> Succinate semialdehyde + L-Glutamate (R01648, EC 2.6.1.19). Catalysed by 4-aminobutyrate aminotransferase: sle_13620; 4-aminobutyrate aminotransferase / (S)-3-amino-2-methylpropionate transaminase / 5-aminovalerate transaminase: sle_20020.
3. Succinate semialdehyde <=> Succinate. Succinate semialdehyde + NAD+ + H2O <=> Succinate + NADH + H+ (R00713, EC 1.2.1.16). Catalysed by succinate-semialdehyde dehydrogenase / glutarate-semialdehyde dehydrogenase: sle_28930, sle_58910. Alternatively: Succinate semialdehyde + NADP+ + H2O <=> Succinate + NADPH + H+ (R00714, EC 1.2.1.16, 1.2.1.79). Catalysed by succinate-semialdehyde dehydrogenase / glutarate-semialdehyde dehydrogenase: sle_28930, sle_58910.

[C1-unit interconversion, prokaryotes (module M00140, partly present)]
1. Tetrahydrofolate <=> 5,10-Methylenetetrahydrofolate. 5,10-Methylenetetrahydrofolate + Glycine + H2O <=> Tetrahydrofolate + L-Serine (R00945, EC 2.1.2.1). Catalysed by glycine hydroxymethyltransferase: sle_21860, sle_22960, sle_28360.
2. 5,10-Methylenetetrahydrofolate <=> 5,10-Methenyltetrahydrofolate. 5,10-Methylenetetrahydrofolate + NADP+ <=> 5,10-Methenyltetrahydrofolate + NADPH (R01220, EC 1.5.1.5). Catalysed by methylenetetrahydrofolate dehydrogenase (NADP+) / methenyltetrahydrofolate cyclohydrolase: sle_28580.
3. 5,10-Methenyltetrahydrofolate <=> 10-Formyltetrahydrofolate. 5,10-Methenyltetrahydrofolate + H2O <=> 10-Formyltetrahydrofolate + H+ (R01655, EC 3.5.4.9). Catalysed by methylenetetrahydrofolate dehydrogenase (NADP+) / methenyltetrahydrofolate cyclohydrolase: sle_28580.
4. 10-Formyltetrahydrofolate <=> Tetrahydrofolate. Reaction R00943. No gene is listed for this step.

[Propanoyl-CoA metabolism, propanoyl-CoA => succinyl-CoA (module M00741, partly present)]
1. Propanoyl-CoA <=> (S)-Methylmalonyl-CoA. ATP + Propanoyl-CoA + HCO3- <=> ADP + Orthophosphate + (S)-Methylmalonyl-CoA (R01859, EC 6.4.1.3). Catalysed by propionyl-CoA carboxylase beta subunit: sle_27500; acetyl-CoA/propionyl-CoA/long-chain acyl-CoA carboxylase, biotin carboxylase, biotin carboxyl carrier protein: sle_27560; acyl-CoA carboxylase epsilon subunit: sle_27510.
2. (S)-Methylmalonyl-CoA <=> (R)-Methylmalonyl-CoA. (R)-Methylmalonyl-CoA <=> (S)-Methylmalonyl-CoA (R02765, EC 5.1.99.1). Catalysed by methylmalonyl-CoA/ethylmalonyl-CoA epimerase: sle_22570.
3. (R)-Methylmalonyl-CoA <=> Succinyl-CoA (R00833, EC 5.4.99.2). Catalysed by methylmalonyl-CoA mutase, N-terminal domain: sle_28060.

[Isoleucine biosynthesis, pyruvate => 2-oxobutanoate (module M00535, partly present)]
1. Pyruvate <=> (R)-2-Methylmalate. Reaction R07399. No gene is listed for this step.
2. (R)-2-Methylmalate <=> 2-Methylmaleate. (R)-2-Methylmalate <=> 2-Methylmaleate + H2O (R03896, EC 4.2.1.35). Catalysed by 3-isopropylmalate/(R)-2-methylmalate dehydratase large subunit: sle_21040; 3-isopropylmalate/(R)-2-methylmalate dehydratase small subunit: sle_21030.
3. 2-Methylmaleate <=> D-erythro-3-Methylmalate. 2-Methylmaleate + H2O <=> D-erythro-3-Methylmalate (R03898, EC 4.2.1.35). Catalysed by 3-isopropylmalate/(R)-2-methylmalate dehydratase large subunit: sle_21040; 3-isopropylmalate/(R)-2-methylmalate dehydratase small subunit: sle_21030.
4. D-erythro-3-Methylmalate <=> 2-Oxobutanoate. 2-Oxobutanoate + CO2 + NADH + H+ <=> D-erythro-3-Methylmalate + NAD+ (R00994, EC 1.1.1.85). Catalysed by 3-isopropylmalate dehydrogenase: sle_21310.

[dTDP-L-megosamine biosynthesis (module M00800, partly present)]
1. dTDP-4-oxo-6-deoxy-D-glucose <=> dTDP-3,4-dioxo-2,6-dideoxy-D-glucose. dTDP-4-oxo-6-deoxy-D-glucose <=> dTDP-3,4-dioxo-2,6-dideoxy-D-glucose + H2O (R05518, EC 4.2.1.159). Catalysed by dTDP-4-dehydro-6-deoxy-alpha-D-glucopyranose 2,3-dehydratase: sle_09630.
2. dTDP-3,4-dioxo-2,6-dideoxy-D-glucose <=> dTDP-3-amino-2,3,6-trideoxy-4-keto-D-glucose. dTDP-3,4-dioxo-2,6-dideoxy-D-glucose + L-Glutamate <=> dTDP-3-amino-2,3,6-trideoxy-4-keto-D-glucose + 2-Oxoglutarate (R06631, EC 2.6.1.-). Catalysed by dTDP-3-amino-2,3,6-trideoxy-4-keto-D-glucose/dTDP-3-amino-3,4,6-trideoxy-alpha-D-glucose/dTDP-2,6-dideoxy-D-kanosamine transaminase: sle_09260.
3. dTDP-3-amino-2,3,6-trideoxy-4-keto-D-glucose <=> dTDP-3-N,N-dimethylamino-2,3,6-trideoxy-4-keto-D-glucose. Reaction R11045. No gene is listed for this step.
4. dTDP-3-N,N-dimethylamino-2,3,6-trideoxy-4-keto-D-glucose <=> dTDP-3-N,N-dimethylamino-4-oxo-2,3,6-trideoxy-L-allose (R11046, EC 5.1.3.-). Catalysed by 5-epimerase: sle_09270.
5. dTDP-3-N,N-dimethylamino-4-oxo-2,3,6-trideoxy-L-allose <=> dTDP-L-megosamine. Reaction R11047. No gene is listed for this step.

[Guanine ribonucleotide degradation, GMP => Urate (module M00959, partly present)]
1. GMP <=> Guanosine. GMP + H2O <=> Guanosine + Orthophosphate (R01227, EC 3.1.3.5). Catalysed by 5'-nucleotidase: sle_38050; 5'-nucleotidase: sle_44130.
2. Guanosine <=> Guanine. Guanosine + Orthophosphate <=> Guanine + alpha-D-Ribose 1-phosphate (R02147, EC 2.4.2.1). Catalysed by purine-nucleoside phosphorylase: sle_27600; purine-nucleoside/S-methyl-5'-thioadenosine phosphorylase / adenosine deaminase: sle_50600.
3. Guanine <=> Xanthine. Reaction R01676. No gene is listed for this step.
4. Xanthine <=> Urate. Reaction R02103 (sle_04650, sle_59610, sle_04640, sle_59600, sle_04630, sle_59590), as in step 1 of module M00546.

[Thiamine salvage pathway, HMP/HET => TMP (module M00899, partly present)]
1. 5-(2-Hydroxyethyl)-4-methylthiazole <=> 4-Methyl-5-(2-phosphooxyethyl)thiazole. Reaction R04448. No gene is listed for this step.
2. New starting compound: 4-Amino-5-hydroxymethyl-2-methylpyrimidine <=> 4-Amino-2-methyl-5-(phosphooxymethyl)pyrimidine. ATP + 4-Amino-5-hydroxymethyl-2-methylpyrimidine <=> ADP + 4-Amino-2-methyl-5-(phosphooxymethyl)pyrimidine (R03471, EC 2.7.1.49). Catalysed by hydroxymethylpyrimidine/phosphomethylpyrimidine kinase: sle_20920.
3. 4-Amino-2-methyl-5-(phosphooxymethyl)pyrimidine <=> 4-Amino-5-hydroxymethyl-2-methylpyrimidine diphosphate. Reaction R04509 (sle_20920), as in step 7 of module M00895.
4. 4-Amino-5-hydroxymethyl-2-methylpyrimidine diphosphate + 4-Methyl-5-(2-phosphooxyethyl)thiazole <=> Thiamin monophosphate. 4-Amino-5-hydroxymethyl-2-methylpyrimidine diphosphate + 4-Methyl-5-(2-phosphooxyethyl)thiazole <=> Diphosphate + Thiamin monophosphate (R03223, EC 2.5.1.3). Catalysed by thiamine-phosphate pyrophosphorylase: sle_50350.

[Acylglycerol degradation (module M00098, partly present)]
1. Triacylglycerol <=> 1,2-Diacyl-sn-glycerol. Triacylglycerol + H2O <=> 1,2-Diacyl-sn-glycerol + Fatty acid (R02250, EC 3.1.1.3). Catalysed by triacylglycerol lipase: sle_07620.
2. 1,2-Diacyl-sn-glycerol <=> 1-Acylglycerol. 1,2-Diacyl-sn-glycerol + H2O <=> 1-Acylglycerol + Fatty acid (R02687, EC 3.1.1.3). Catalysed by triacylglycerol lipase: sle_07620.
3. 1-Acylglycerol <=> Glycerol. Reaction R01351. No gene is listed for this step.

[Neocarzinostatin naphthoate moiety biosynthesis, malonyl-CoA => 2-hydroxy-5-methyl-1-naphthoate => 2-hydroxy-7-methoxy-5-methyl-1-naphthoyl-CoA (module M00830, partly present)]
1. Malonyl-CoA <=> 2-Hydroxy-5-methyl-1-naphthoate. Reaction R11125. No gene is listed for this step.
2. 2-Hydroxy-5-methyl-1-naphthoate <=> 2,7-Dihydroxy-5-methyl-1-naphthoate. 2-Hydroxy-5-methyl-1-naphthoate + 2 Reduced ferredoxin + 2 H+ + Oxygen <=> 2,7-Dihydroxy-5-methyl-1-naphthoate + 2 Oxidized ferredoxin + H2O (R10796, EC 1.14.15.31). Catalysed by 2-hydroxy-5-methyl-1-naphthoate 7-hydroxylase: sle_03480, sle_12110, sle_62170.
3. 2,7-Dihydroxy-5-methyl-1-naphthoate <=> 2-Hydroxy-7-methoxy-5-methyl-1-naphthoate. S-Adenosyl-L-methionine + 2,7-Dihydroxy-5-methyl-1-naphthoate <=> S-Adenosyl-L-homocysteine + 2-Hydroxy-7-methoxy-5-methyl-1-naphthoate (R10963, EC 2.1.1.303). Catalysed by 2,7-dihydroxy-5-methyl-1-naphthoate 7-O-methyltransferase: sle_66100.
4. 2-Hydroxy-7-methoxy-5-methyl-1-naphthoate <=> 2-Hydroxy-7-methoxy-5-methyl-1-naphthoyl-CoA. Reaction R10771. No gene is listed for this step.

[Glycogen degradation, glycogen => glucose-6P (module M00855, partly present)]
1. Starch <=> D-Glucose 1-phosphate. Starch + Orthophosphate <=> Amylose + D-Glucose 1-phosphate (R02111, EC 2.4.1.1). Catalysed by glycogen phosphorylase: sle_22120; 4-alpha-glucanotransferase: sle_45660.
2. D-Glucose 1-phosphate <=> D-Glucose 6-phosphate (R08639, EC 5.4.2.2). Catalysed by phosphoglucomutase: sle_66460.

[dTDP-L-Rha biosynthesis, Glc-1P => dTDP-L-Rha (module M00793, partly present)]
1. D-Glucose 1-phosphate <=> dTDP-glucose. dTTP + D-Glucose 1-phosphate <=> Diphosphate + dTDP-glucose (R02328, EC 2.7.7.24). Catalysed by glucose-1-phosphate thymidylyltransferase: sle_09600.
2. dTDP-glucose <=> dTDP-4-oxo-6-deoxy-D-glucose. dTDP-glucose <=> dTDP-4-oxo-6-deoxy-D-glucose + H2O (R06513, EC 4.2.1.46). Catalysed by dTDP-glucose 4,6-dehydratase: sle_05130, sle_09620, sle_14990, sle_65640.
3. dTDP-4-oxo-6-deoxy-D-glucose <=> dTDP-4-dehydro-beta-L-rhamnose. Reaction R06514. No gene is listed for this step.
4. dTDP-4-dehydro-beta-L-rhamnose <=> dTDP-L-rhamnose. Reaction R02777. No gene is listed for this step.

[GDP-DDmanHep biosynthesis, sedoheptulose-7P => GDP-DDmanHep (module M01028, partly present)]
1. Sedoheptulose 7-phosphate <=> D-glycero-alpha-D-manno-Heptose 7-phosphate (R09769, EC 5.3.1.28). Catalysed by D-sedoheptulose 7-phosphate isomerase: sle_14920.
2. D-glycero-alpha-D-manno-Heptose 7-phosphate <=> D-glycero-alpha-D-manno-Heptose 1,7-bisphosphate. Reaction R09770. No gene is listed for this step.
3. D-glycero-alpha-D-manno-Heptose 1,7-bisphosphate <=> D-glycero-alpha-D-manno-Heptose 1-phosphate. D-glycero-alpha-D-manno-Heptose 1,7-bisphosphate + H2O <=> D-glycero-alpha-D-manno-Heptose 1-phosphate + Orthophosphate (R09771, EC 3.1.3.83). Catalysed by D-glycero-D-manno-heptose 1,7-bisphosphate phosphatase: sle_14960.
4. D-glycero-alpha-D-manno-Heptose 1-phosphate <=> GDP-D-glycero-alpha-D-manno-heptose. Reaction R09772. No gene is listed for this step.

[Zeaxanthin biosynthesis, lycopene => beta-carotene => zeaxanthin (module M01045, partly present)]
1. Lycopene <=> gamma-Carotene (R05341, EC 5.5.1.19). Catalysed by lycopene beta-cyclase: sle_65910.
2. gamma-Carotene <=> beta-Carotene (R03824, EC 5.5.1.19). Catalysed by lycopene beta-cyclase: sle_65910.
3. beta-Carotene => beta-Cryptoxanthin. Reaction R07558. No gene is listed for this step.
4. beta-Cryptoxanthin => Zeaxanthin. Reaction R07559. No gene is listed for this step.

[Further reactions]
Acetoacetyl-[acp] <=> (3R)-3-Hydroxybutanoyl-[acyl-carrier protein]. (3R)-3-Hydroxybutanoyl-[acyl-carrier protein] + NADP+ <=> Acetoacetyl-[acp] + NADPH + H+ (R04533, EC 1.1.1.100). Catalysed by 3-oxoacyl-[acyl-carrier protein] reductase: sle_01730, sle_02290, sle_14330, sle_31000, sle_34620, sle_53020, sle_53180, sle_57530, sle_57590, sle_58000.
But-2-enoyl-[acyl-carrier protein] <=> Butyryl-[acp]. Butyryl-[acp] + NAD+ <=> But-2-enoyl-[acyl-carrier protein] + NADH + H+ (R04429, EC 1.3.1.9). Catalysed by enoyl-[acyl-carrier protein] reductase II: sle_05070.
But-2-enoyl-[acyl-carrier protein] <=> Butyryl-[acp]. Butyryl-[acp] + NADP+ <=> But-2-enoyl-[acyl-carrier protein] + NADPH + H+ (R04430, EC 1.3.1.104). Catalysed by enoyl-[acyl-carrier protein] reductase III: sle_01250.
Butyryl-[acp] + Malonyl-[acyl-carrier protein] <=> 3-Oxohexanoyl-[acp]. Butyryl-[acp] + Malonyl-[acyl-carrier protein] <=> 3-Oxohexanoyl-[acp] + CO2 + Acyl-carrier protein (R04952, EC 2.3.1.179). Catalysed by 3-oxoacyl-[acyl-carrier-protein] synthase II: sle_01770, sle_01780, sle_48100.
3-Oxohexanoyl-[acp] <=> (3R)-3-Hydroxyhexanoyl-[acyl-carrier protein]. (3R)-3-Hydroxyhexanoyl-[acyl-carrier protein] + NADP+ <=> 3-Oxohexanoyl-[acp] + NADPH + H+ (R04953, EC 1.1.1.100). Catalysed by 3-oxoacyl-[acyl-carrier protein] reductase: sle_01730, sle_02290, sle_14330, sle_31000, sle_34620, sle_53020, sle_53180, sle_57530, sle_57590, sle_58000.
trans-Hex-2-enoyl-[acp] <=> Hexanoyl-[acp]. Hexanoyl-[acp] + NAD+ <=> trans-Hex-2-enoyl-[acp] + NADH + H+ (R04955, EC 1.3.1.9). Catalysed by enoyl-[acyl-carrier protein] reductase II: sle_05070.
trans-Hex-2-enoyl-[acp] <=> Hexanoyl-[acp]. Hexanoyl-[acp] + NADP+ <=> trans-Hex-2-enoyl-[acp] + NADPH + H+ (R04956, EC 1.3.1.104). Catalysed by enoyl-[acyl-carrier protein] reductase III: sle_01250.
Hexanoyl-[acp] + Malonyl-[acyl-carrier protein] <=> 3-Oxooctanoyl-[acp]. Hexanoyl-[acp] + Malonyl-[acyl-carrier protein] <=> 3-Oxooctanoyl-[acp] + CO2 + Acyl-carrier protein (R04957, EC 2.3.1.179). Catalysed by 3-oxoacyl-[acyl-carrier-protein] synthase II: sle_01770, sle_01780, sle_48100.
3-Oxooctanoyl-[acp] <=> (3R)-3-Hydroxyoctanoyl-[acyl-carrier protein]. (3R)-3-Hydroxyoctanoyl-[acyl-carrier protein] + NADP+ <=> 3-Oxooctanoyl-[acp] + NADPH + H+ (R04536, EC 1.1.1.100). Catalysed by 3-oxoacyl-[acyl-carrier protein] reductase: sle_01730, sle_02290, sle_14330, sle_31000, sle_34620, sle_53020, sle_53180, sle_57530, sle_57590, sle_58000.
trans-Oct-2-enoyl-[acp] <=> Octanoyl-[acp]. Octanoyl-[acp] + NAD+ <=> trans-Oct-2-enoyl-[acp] + NADH + H+ (R04958, EC 1.3.1.9). Catalysed by enoyl-[acyl-carrier protein] reductase II: sle_05070.
trans-Oct-2-enoyl-[acp] <=> Octanoyl-[acp]. Octanoyl-[acp] + NADP+ <=> trans-Oct-2-enoyl-[acp] + NADPH + H+ (R04959, EC 1.3.1.104). Catalysed by enoyl-[acyl-carrier protein] reductase III: sle_01250.
Octanoyl-[acp] + Malonyl-[acyl-carrier protein] <=> 3-Oxodecanoyl-[acp]. Octanoyl-[acp] + Malonyl-[acyl-carrier protein] <=> 3-Oxodecanoyl-[acp] + CO2 + Acyl-carrier protein (R04960, EC 2.3.1.179). Catalysed by 3-oxoacyl-[acyl-carrier-protein] synthase II: sle_01770, sle_01780, sle_48100.
3-Oxodecanoyl-[acp] <=> (3R)-3-Hydroxydecanoyl-[acyl-carrier protein]. (3R)-3-Hydroxydecanoyl-[acyl-carrier protein] + NADP+ <=> 3-Oxodecanoyl-[acp] + NADPH (R04534, EC 1.1.1.100). Catalysed by 3-oxoacyl-[acyl-carrier protein] reductase: sle_01730, sle_02290, sle_14330, sle_31000, sle_34620, sle_53020, sle_53180, sle_57530, sle_57590, sle_58000.
trans-Dec-2-enoyl-[acp] <=> Decanoyl-[acp]. Decanoyl-[acp] + NAD+ <=> trans-Dec-2-enoyl-[acp] + NADH + H+ (R04961, EC 1.3.1.9). Catalysed by enoyl-[acyl-carrier protein] reductase II: sle_05070.
trans-Dec-2-enoyl-[acp] <=> Decanoyl-[acp]. Decanoyl-[acp] + NADP+ <=> trans-Dec-2-enoyl-[acp] + NADPH + H+ (R04962, EC 1.3.1.104). Catalysed by enoyl-[acyl-carrier protein] reductase III: sle_01250.
Decanoyl-[acp] + Malonyl-[acyl-carrier protein] <=> 3-Oxododecanoyl-[acp]. Decanoyl-[acp] + Malonyl-[acyl-carrier protein] <=> 3-Oxododecanoyl-[acp] + CO2 + Acyl-carrier protein (R04963, EC 2.3.1.179). Catalysed by 3-oxoacyl-[acyl-carrier-protein] synthase II: sle_01770, sle_01780, sle_48100.
3-Oxododecanoyl-[acp] <=> (3R)-3-Hydroxydodecanoyl-[acyl-carrier protein]. (3R)-3-Hydroxydodecanoyl-[acyl-carrier protein] + NADP+ <=> 3-Oxododecanoyl-[acp] + NADPH + H+ (R04964, EC 1.1.1.100). Catalysed by 3-oxoacyl-[acyl-carrier protein] reductase: sle_01730, sle_02290, sle_14330, sle_31000, sle_34620, sle_53020, sle_53180, sle_57530, sle_57590, sle_58000.
trans-Dodec-2-enoyl-[acp] <=> Dodecanoyl-[acyl-carrier protein]. Dodecanoyl-[acyl-carrier protein] + NAD+ <=> trans-Dodec-2-enoyl-[acp] + NADH + H+ (R04724, EC 1.3.1.9). Catalysed by enoyl-[acyl-carrier protein] reductase II: sle_05070.
trans-Dodec-2-enoyl-[acp] <=> Dodecanoyl-[acyl-carrier protein]. Dodecanoyl-[acyl-carrier protein] + NADP+ <=> trans-Dodec-2-enoyl-[acp] + NADPH + H+ (R04725, EC 1.3.1.104). Catalysed by enoyl-[acyl-carrier protein] reductase III: sle_01250.
Dodecanoyl-[acyl-carrier protein] + Malonyl-[acyl-carrier protein] <=> 3-Oxotetradecanoyl-[acp]. Dodecanoyl-[acyl-carrier protein] + Malonyl-[acyl-carrier protein] <=> 3-Oxotetradecanoyl-[acp] + CO2 + Acyl-carrier protein (R04726, EC 2.3.1.179). Catalysed by 3-oxoacyl-[acyl-carrier-protein] synthase II: sle_01770, sle_01780, sle_48100.
3-Oxotetradecanoyl-[acp] <=> (3R)-3-Hydroxytetradecanoyl-[acyl-carrier protein]. (3R)-3-Hydroxytetradecanoyl-[acyl-carrier protein] + NADP+ <=> 3-Oxotetradecanoyl-[acp] + NADPH + H+ (R04566, EC 1.1.1.100). Catalysed by 3-oxoacyl-[acyl-carrier protein] reductase: sle_01730, sle_02290, sle_14330, sle_31000, sle_34620, sle_53020, sle_53180, sle_57530, sle_57590, sle_58000.
trans-Tetradec-2-enoyl-[acp] <=> Tetradecanoyl-[acp]. Tetradecanoyl-[acp] + NAD+ <=> trans-Tetradec-2-enoyl-[acp] + NADH + H+ (R04966, EC 1.3.1.9). Catalysed by enoyl-[acyl-carrier protein] reductase II: sle_05070.
trans-Tetradec-2-enoyl-[acp] <=> Tetradecanoyl-[acp]. Tetradecanoyl-[acp] + NADP+ <=> trans-Tetradec-2-enoyl-[acp] + NADPH + H+ (R04967, EC 1.3.1.104). Catalysed by enoyl-[acyl-carrier protein] reductase III: sle_01250.
Tetradecanoyl-[acp] + Malonyl-[acyl-carrier protein] <=> 3-Oxohexadecanoyl-[acp]. Tetradecanoyl-[acp] + Malonyl-[acyl-carrier protein] <=> 3-Oxohexadecanoyl-[acp] + CO2 + Acyl-carrier protein (R04968, EC 2.3.1.179). Catalysed by 3-oxoacyl-[acyl-carrier-protein] synthase II: sle_01770, sle_01780, sle_48100.
3-Oxohexadecanoyl-[acp] <=> (3R)-3-Hydroxypalmitoyl-[acyl-carrier protein]. (3R)-3-Hydroxypalmitoyl-[acyl-carrier protein] + NADP+ <=> 3-Oxohexadecanoyl-[acp] + NADPH + H+ (R04543, EC 1.1.1.100). Catalysed by 3-oxoacyl-[acyl-carrier protein] reductase: sle_01730, sle_02290, sle_14330, sle_31000, sle_34620, sle_53020, sle_53180, sle_57530, sle_57590, sle_58000.
trans-Hexadec-2-enoyl-[acp] <=> Hexadecanoyl-[acp]. Hexadecanoyl-[acp] + NAD+ <=> trans-Hexadec-2-enoyl-[acp] + NADH + H+ (R04969, EC 1.3.1.9). Catalysed by enoyl-[acyl-carrier protein] reductase II: sle_05070.
trans-Hexadec-2-enoyl-[acp] <=> Hexadecanoyl-[acp]. Hexadecanoyl-[acp] + NADP+ <=> trans-Hexadec-2-enoyl-[acp] + NADPH + H+ (R04970, EC 1.3.1.104). Catalysed by enoyl-[acyl-carrier protein] reductase III: sle_01250.
(25R)-3alpha,7alpha,12alpha-Trihydroxy-5beta-cholestan-26-oyl-CoA <=> (25S)-3alpha,7alpha,12alpha-Trihydroxy-5beta-cholestan-26-oyl-CoA (R08734, EC 5.1.99.4). Catalysed by alpha-methylacyl-CoA racemase: sle_10890, sle_61250.
(25R)-3alpha,7alpha-Dihydroxy-5beta-cholestanoyl-CoA <=> (25S)-3alpha,7alpha-Dihydroxy-5beta-cholestanoyl-CoA (R08739, EC 5.1.99.4). Catalysed by alpha-methylacyl-CoA racemase: sle_10890, sle_61250.
3-Oxopropanoate <=> 3-Hydroxypropanoate. 3-Hydroxypropanoate + NADP+ <=> 3-Oxopropanoate + NADPH + H+ (R09289, EC 1.1.1.-). Catalysed by 3-hydroxypropanoate dehydrogenase: sle_26590.
3-Hydroxypropionyl-CoA <=> Propenoyl-CoA. 3-Hydroxypropionyl-CoA <=> Propenoyl-CoA + H2O (R03045, EC 4.2.1.17). Catalysed by enoyl-CoA hydratase: sle_22050, sle_39850, sle_61240; 3-hydroxyacyl-CoA dehydrogenase / enoyl-CoA hydratase / 3-hydroxybutyryl-CoA epimerase: sle_10870, sle_64300.
7,9,12-Octaketide intermediate 2 <=> 7,9,12-Octaketide intermediate 3. 7,9,12-Octaketide intermediate 2 <=> 7,9,12-Octaketide intermediate 3 + 2 H2O (R09265, EC 4.2.1.-). Catalysed by aromatase: sle_03410.
Long-chain trans-2-enoyl-[acyl-carrier protein] => Long-chain acyl-[acyl-carrier protein]. Long-chain acyl-[acyl-carrier protein] + NAD+ <=> Long-chain trans-2-enoyl-[acyl-carrier protein] + NADH + H+ (R13261, EC 1.3.1.118). Catalysed by meromycolic acid enoyl-[acyl-carrier protein] reductase: sle_53190.
